A KEGG organism pathway
Organism: Streptomyces sp. F41 (Prokaryotes > Bacteria > Actinomycetota > Streptomyces)
The steps and any description are KEGG's general ones. This genome's genes are matched to them by orthology.
Only part of this genome's gene assignments is listed here.

Reactions
* L-Glutamate => L-Glutamyl 5-phosphate. ATP + L-Glutamate <=> ADP + L-Glutamyl 5-phosphate (R00239, EC 2.7.2.11). Catalysed by glutamate 5-kinase: proB (WID27_26485).

Name of this pathway: Carbapenem biosynthesis - Streptomyces sp. F41
KEGG pathway stfi00332
Class: Metabolism > Biosynthesis of other secondary metabolites
